One subsystem of output (mishakula-group/BioEMMA_article), a genome-scale metabolic model of an organism or community that the file does not name: 10 reactions and 14 genes.

1. murein D,D-carboxypeptidase (murein5p5p) (periplasm), EC 3.4.16.4
   H2O + two linked disacharide pentapeptide murein units (uncrosslinked, middle of chain) <-> D-Alanine + two linked disacharide pentapeptide and tetrapeptide murein units (uncrosslinked, middle of chain)  (cytosol)
   Genes: BJKHBEAE_00564 or BJKHBEAE_01277 or BJKHBEAE_01577 or BJKHBEAE_01640 or BJKHBEAE_01985 or BJKHBEAE_02442 or BJKHBEAE_02711 or BJKHBEAE_03144 or BJKHBEAE_03147 or BJKHBEAE_04039

2. murein D,D-carboxypeptidase (murein5px4p) (periplasm), EC 3.4.16.4
   D-Alanine + two disacharide linked murein units, tetrapeptide corsslinked tetrapeptide (A2pm->D-ala) (middle of chain) -> H2O + two disacharide linked murein units, pentapeptide crosslinked tetrapeptide (A2pm->D-ala) (middle of chain)  (cytosol)
   Genes: BJKHBEAE_00564 or BJKHBEAE_01277 or BJKHBEAE_01577 or BJKHBEAE_01640 or BJKHBEAE_01985 or BJKHBEAE_02442 or BJKHBEAE_02711 or BJKHBEAE_03144 or BJKHBEAE_03147 or BJKHBEAE_04039

3. murein L,D-carboxypeptidase (murein5px4p) (periplasm), EC 3.4.17.13
   H2O + two disacharide linked murein units, pentapeptide crosslinked tetrapeptide (A2pm->D-ala) (middle of chain) <-> Ala-Ala + two disacharide linked murein units, tripeptide crosslinked tetrapeptide (A2pm->D-ala) (middle of chain)  (cytosol)
   Genes: BJKHBEAE_00335 or BJKHBEAE_00478 or BJKHBEAE_01463 or BJKHBEAE_02650

4. murein L,D-carboxypeptidase (murein5p5p) (periplasm), EC 3.4.17.13
   H2O + two linked disacharide pentapeptide murein units (uncrosslinked, middle of chain) <-> Ala-Ala + two linked disacharide pentapeptide and tripeptide murein units (uncrosslinked, middle of chain)  (cytosol)
   Genes: BJKHBEAE_00335 or BJKHBEAE_00478 or BJKHBEAE_01463 or BJKHBEAE_02650

5. murein D,D-carboxypeptidase (murein5p3p) (periplasm), EC 3.4.16.4
   H2O + two linked disacharide pentapeptide and tripeptide murein units (uncrosslinked, middle of chain) <-> D-Alanine + two linked disacharide tetrapeptide and tripeptide murein units (uncrosslinked, middle of chain)  (cytosol)
   Genes: BJKHBEAE_00564 or BJKHBEAE_01277 or BJKHBEAE_01577 or BJKHBEAE_01640 or BJKHBEAE_01985 or BJKHBEAE_02442 or BJKHBEAE_02711 or BJKHBEAE_03144 or BJKHBEAE_03147 or BJKHBEAE_04039

6. murein D,D-carboxypeptidase (murein5px4px4p) (periplasm), EC 3.4.16.4
   D-Alanine + three disacharide linked murein units (tetrapeptide crosslinked tetrapeptide (A2pm->D-ala) & tetrapeptide corsslinked tetrapeptide (A2pm->D-ala)) (middle of chain) -> H2O + three disacharide linked murein units (pentapeptide crosslinked tetrapeptide (A2pm->D-ala) tetrapeptide corsslinked tetrapeptide (A2pm->D-ala)) (middle of chain)  (cytosol)
   Genes: BJKHBEAE_00564 or BJKHBEAE_01277 or BJKHBEAE_01577 or BJKHBEAE_01640 or BJKHBEAE_01985 or BJKHBEAE_02442 or BJKHBEAE_02711 or BJKHBEAE_03144 or BJKHBEAE_03147 or BJKHBEAE_04039

7. murein D,D-carboxypeptidase (murein5p4p) (periplasm), EC 3.4.16.4
   H2O + two linked disacharide pentapeptide and tetrapeptide murein units (uncrosslinked, middle of chain) <-> D-Alanine + two linked disacharide tetrapeptide murein units (uncrosslinked, middle of chain)  (cytosol)
   Genes: BJKHBEAE_00564 or BJKHBEAE_01277 or BJKHBEAE_01577 or BJKHBEAE_01640 or BJKHBEAE_01985 or BJKHBEAE_02442 or BJKHBEAE_02711 or BJKHBEAE_03144 or BJKHBEAE_03147 or BJKHBEAE_04039

8. murein L,D-carboxypeptidase (murein4p4p) (periplasm), EC 3.4.17.13
   H2O + two linked disacharide tetrapeptide murein units (uncrosslinked, middle of chain) <-> D-Alanine + two linked disacharide tetrapeptide and tripeptide murein units (uncrosslinked, middle of chain)  (cytosol)
   Genes: BJKHBEAE_00335 or BJKHBEAE_00478 or BJKHBEAE_01463 or BJKHBEAE_02650

9. murein L,D-carboxypeptidase (murein4p3p) (periplasm), EC 3.4.17.13
   H2O + two linked disacharide tetrapeptide and tripeptide murein units (uncrosslinked, middle of chain) <-> D-Alanine + two linked disacharide tripeptide murein units (uncrosslinked, middle of chain)  (cytosol)
   Genes: BJKHBEAE_00335 or BJKHBEAE_00478 or BJKHBEAE_01463 or BJKHBEAE_02650

10. murein L,D-carboxypeptidase (murein5px3p) (periplasm), EC 3.4.17.13
   H2O + two disacharide linked murein units, pentapeptide corsslinked tripeptide (A2pm->A2pm) (middle of chain) -> Ala-Ala + two disacharide linked murein units, tripeptide crosslinked tripeptide (A2pm->A2pm) (middle of chain)  (cytosol)
   Genes: BJKHBEAE_00335 or BJKHBEAE_00478 or BJKHBEAE_01463 or BJKHBEAE_02650

Subsystem: peptidoglycan maturation (meso-diaminopimelate containing)